# Cardiolipin Biosynthesis CL(18:4(6Z,9Z,12Z,15Z)/20:4(5Z,8Z,11Z,14Z)/16:1(9Z)/18:0) (SMP0249980)

Organism: Homo sapiens
Category: Metabolite Pathway / Metabolic

## Description
Cardiolipin (CL) is an important component of the inner mitochondrial membrane where it constitutes about 20% of the total lipid composition. It is essential for the optimal function of numerous enzymes that are involved in mitochondrial energy metabolism (Wikipedia). Cardiolipin biosynthesis occurs mainly in the mitochondria, but there also exists an alternative synthesis route for CDP-diacylglycerol that takes place in the endoplasmic reticulum. This second route may supplement this pathway. All membrane-localized enzymes are coloured dark green in the image. First, dihydroxyacetone phosphate (or glycerone phosphate) from glycolysis is used by the cytosolic enzyme glycerol-3-phosphate dehydrogenase [NAD(+)] to synthesize sn-glycerol 3-phosphate. Second, the mitochondrial outer membrane enzyme glycerol-3-phosphate acyltransferase esterifies an acyl-group to the sn-1 position of sn-glycerol 3-phosphate to form 1-acyl-sn-glycerol 3-phosphate (lysophosphatidic acid or LPA). Third, the enzyme 1-acyl-sn-glycerol-3-phosphate acyltransferase converts LPA into phosphatidic acid (PA or 1,2-diacyl-sn-glycerol 3-phosphate) by esterifying an acyl-group to the sn-2 position of the glycerol backbone. PA is then transferred to the inner mitochondrial membrane to continue cardiolipin synthesis. Fourth, magnesium-dependent phosphatidate cytidylyltransferase catalyzes the conversion of PA into CDP-diacylglycerol. Fifth, CDP-diacylglycerol--glycerol-3-phosphate 3-phosphatidyltransferase synthesizes phosphatidylglycerophosphate (PGP). Sixth, phosphatidylglycerophosphatase and protein-tyrosine phosphatase dephosphorylates PGP to form phosphatidylglycerol (PG). Last, cardiolipin synthase catalyzes the synthesis of cardiolipin by transferring a phosphatidyl group from a second CDP-diacylglycerol to PG. It requires a divalent metal cation cofactor.

## Reactions among these elements
1. Dihydroxyacetone phosphate + NADH => Glycerol 3-phosphate + NAD; catalyst: Glycerol-3-phosphate dehydrogenase [NAD(+)], cytoplasmic (GPD1)
2. Stearidonoyl-CoA + Glycerol 3-phosphate => Coenzyme A + LysoPA(18:4(6Z,9Z,12Z,15Z)/0:0); catalyst: Glycerol-3-phosphate acyltransferase (GPAM)
3. LysoPA(18:4(6Z,9Z,12Z,15Z)/0:0) + Arachidonyl-CoA => Coenzyme A + PA(18:4(6Z,9Z,12Z,15Z)/20:4(5Z,8Z,11Z,14Z)); catalyst: 1-Acyl-sn-glycerol-3-phosphate acyltransferase epsilon

## Proteins
Glycerol-3-phosphate dehydrogenase [NAD(+)], cytoplasmic (GPD1, P21695); 1-Acyl-sn-glycerol-3-phosphate acyltransferase epsilon (AGPAT5, Q9NUQ2); Phosphatidate cytidylyltransferase 2 (CDS2, O95674); CDP-diacylglycerol--glycerol-3-phosphate 3-phosphatidyltransferase, mitochondrial (PGS1, Q32NB8); Phosphatidylglycerophosphatase and protein-tyrosine phosphatase 1 (PTPMT1, Q8WUK0); Cardiolipin synthase (CRLS1, Q9UJA2); Glycerol-3-phosphate acyltransferase

## Genes in the diagram
GPAM

## Metabolites
Arachidonyl-CoA; CDP-DG(16:1(9Z)/18:0); Coenzyme A; Cytidine monophosphate; Cytidine triphosphate; Dihydroxyacetone phosphate; Glycerol 3-phosphate; Hydrogen Ion; LysoPA(18:4(6Z,9Z,12Z,15Z)/0:0); NAD; NADH; PA(18:4(6Z,9Z,12Z,15Z)/20:4(5Z,8Z,11Z,14Z)); PG(16:0/16:0); Phosphate; Pyrophosphate; Stearidonoyl-CoA; Water

## References
PMID 16678169, PMID 21173190, PMID 22409430, PMID 18238778, PMID 16460752, PMID 24549054, PMID 7772607, PMID 14702039, PMID 17974005